A KEGG organism pathway
Organism: Flavobacterium ammoniigenes (Prokaryotes > Bacteria > Bacteroidota > Flavobacterium) (part 4 of 5)
Projected from a reference pathway through KEGG orthologs, so not all of it need apply to this organism.

Further reactions:
* Glutaryl-[acp] methyl ester <=> 3-Ketopimeloyl-[acp] methyl ester. Glutaryl-[acp] methyl ester + Malonyl-[acyl-carrier protein] <=> 3-Ketopimeloyl-[acp] methyl ester + CO2 + Acyl-carrier protein (R10119, EC 2.3.1.179). Catalysed by 3-oxoacyl-[acyl-carrier-protein] synthase II: fabF.
* 3-Ketopimeloyl-[acp] methyl ester <=> 3-Hydroxypimeloyl-[acp] methyl ester. 3-Ketopimeloyl-[acp] methyl ester + NADPH + H+ <=> 3-Hydroxypimeloyl-[acp] methyl ester + NADP+ (R10120, EC 1.1.1.100). Catalysed by 3-oxoacyl-[acyl-carrier protein] reductase: GENT5_15780.
* Uridine <=> alpha-D-Ribose 1-phosphate. Uridine + Orthophosphate <=> Uracil + alpha-D-Ribose 1-phosphate (R01876, EC 2.4.2.3). Catalysed by uridine phosphorylase: udp (GENT5_16300).
* Thiamin monophosphate <=> Thiamin diphosphate. ATP + Thiamin monophosphate <=> ADP + Thiamin diphosphate (R00617, EC 2.7.4.16). Catalysed by thiamine-monophosphate kinase: thiL (GENT5_04260).
* 2-Methoxy-6-all-trans-polyprenyl-1,4-benzoquinol <=> 5-Methoxy-2-methyl-3-(all-trans-polyprenyl)benzene-1,4-diol. S-Adenosyl-L-methionine + 2-Methoxy-6-all-trans-polyprenyl-1,4-benzoquinol <=> S-Adenosyl-L-homocysteine + 5-Methoxy-2-methyl-3-(all-trans-polyprenyl)benzene-1,4-diol (R09737, EC 2.1.1.201). Catalysed by demethylmenaquinone methyltransferase / 2-methoxy-6-polyprenyl-1,4-benzoquinol methylase: menG.
* UDP-glucose <=> UDP-glucuronate. UDP-glucose + H2O + 2 NAD+ <=> UDP-glucuronate + 2 NADH + 2 H+ (R00286, EC 1.1.1.22). Catalysed by UDPglucose 6-dehydrogenase: ugd (GENT5_10020).
* L-Homocysteine <=> L-Methionine. 5-Methyltetrahydrofolate + L-Homocysteine <=> Tetrahydrofolate + L-Methionine (R00946, EC 2.1.1.13). Catalysed by 5-methyltetrahydrofolate--homocysteine methyltransferase: GENT5_08750.
* Cob(II)yrinate a,c diamide <=> Adenosyl cobyrinate a,c diamide. 2 ATP + 2 Cob(II)yrinate a,c diamide + [Reduced NADPH---hemoprotein reductase] <=> 2 Triphosphate + 2 Adenosyl cobyrinate a,c diamide + [Oxidized NADPH---hemoprotein reductase] (R12184, EC 2.5.1.17). Catalysed by cob(I)alamin adenosyltransferase: GENT5_12140.
* Phenylacetyl-CoA <=> 2-(1,2-Epoxy-1,2-dihydrophenyl)acetyl-CoA. Phenylacetyl-CoA + Oxygen + NADPH + H+ <=> 2-(1,2-Epoxy-1,2-dihydrophenyl)acetyl-CoA + H2O + NADP+ (R09838, EC 1.14.13.149). Catalysed by ring-1,2-phenylacetyl-CoA epoxidase subunit PaaE: paaE (GENT5_05470).
* (3S)-3-Hydroxyadipyl-CoA <=> 3-Oxoadipyl-CoA. (3S)-3-Hydroxyadipyl-CoA + NAD+ <=> 3-Oxoadipyl-CoA + NADH + H+ (R06941, EC 1.1.1.157). Catalysed by 3-hydroxybutyryl-CoA dehydrogenase: GENT5_13490.
* 3-Oxoadipyl-CoA <=> Succinyl-CoA. Succinyl-CoA + Acetyl-CoA <=> CoA + 3-Oxoadipyl-CoA (R00829, EC 2.3.1.16). Catalysed by acetyl-CoA acyltransferase: GENT5_13160.
* Coproporphyrin III <=> Fe-coproporphyrin III. Fe-coproporphyrin III + 2 H+ <=> Coproporphyrin III + Fe2+ (R11329, EC 4.99.1.9). Catalysed by protoporphyrin/coproporphyrin ferrochelatase: hemH.
* (Z)-But-2-ene-1,2,3-tricarboxylate <=> (2S,3R)-3-Hydroxybutane-1,2,3-tricarboxylate. (2S,3R)-3-Hydroxybutane-1,2,3-tricarboxylate <=> (Z)-But-2-ene-1,2,3-tricarboxylate + H2O (R04425, EC 4.2.1.99). Catalysed by aconitate hydratase 2 / 2-methylisocitrate dehydratase: acnB.
* L-Leucine <=> 4-Methyl-2-oxopentanoate. L-Leucine + 2-Oxoglutarate <=> 4-Methyl-2-oxopentanoate + L-Glutamate (R01090, EC 2.6.1.42). Catalysed by branched-chain amino acid aminotransferase: GENT5_11150, GENT5_13030.
* (S)-3-Hydroxy-3-methylglutaryl-CoA <=> Acetoacetate. (S)-3-Hydroxy-3-methylglutaryl-CoA <=> Acetyl-CoA + Acetoacetate (R01360, EC 4.1.3.4). Catalysed by hydroxymethylglutaryl-CoA lyase: mvaB (GENT5_18660).
* Oxaloacetate <=> Phosphoenolpyruvate. ATP + Oxaloacetate <=> ADP + Phosphoenolpyruvate + CO2 (R00341, EC 4.1.1.49). Catalysed by phosphoenolpyruvate carboxykinase (ATP): pckA (GENT5_16080).
* D-Glyceraldehyde 3-phosphate + Pyruvate <=> 1-Deoxy-D-xylulose 5-phosphate. Pyruvate + D-Glyceraldehyde 3-phosphate <=> 1-Deoxy-D-xylulose 5-phosphate + CO2 (R05636, EC 2.2.1.7). Catalysed by 1-deoxy-D-xylulose-5-phosphate synthase: dxs (GENT5_03050).
* Oxaloacetate <=> L-Aspartate. L-Aspartate + 2-Oxoglutarate <=> Oxaloacetate + L-Glutamate (R00355, EC 2.6.1.1). Catalysed by aspartate aminotransferase: aspC1, aspC2.
* Anthraniloyl-CoA <=> 2-Methylquinolin-4-ol. Anthraniloyl-CoA + 2 Malonyl-CoA <=> 2-Methylquinolin-4-ol + 3 CO2 + 3 CoA (R12049, EC 2.3.1.-). Catalysed by acyl carrier protein: acpP (GENT5_04350).
* Indoleglycerol phosphate <=> Indole. Indoleglycerol phosphate <=> Indole + D-Glyceraldehyde 3-phosphate (R02340, EC 4.2.1.20). Catalysed by tryptophan synthase alpha chain: trpA; tryptophan synthase beta chain: trpB.
* Acetate <=> Acetyl-CoA. ATP + Acetate + CoA <=> AMP + Diphosphate + Acetyl-CoA (R00235, EC 6.2.1.1). Catalysed by acetyl-CoA synthetase: acsA_1 (GENT5_08090), acsA_2 (GENT5_16200).
* 5,10-Methylenetetrahydrofolate <=> 5-Methyltetrahydrofolate. 5-Methyltetrahydrofolate + NAD+ <=> 5,10-Methylenetetrahydrofolate + NADH + H+ (R07168, EC 1.5.1.54). Catalysed by methylenetetrahydrofolate reductase (NADH): GENT5_08760.
* 2-Oxo-3-hydroxy-4-phosphobutanoate <=> O-Phospho-4-hydroxy-L-threonine. O-Phospho-4-hydroxy-L-threonine + 2-Oxoglutarate <=> 2-Oxo-3-hydroxy-4-phosphobutanoate + L-Glutamate (R05085, EC 2.6.1.52). Catalysed by phosphoserine aminotransferase: serC.
* 3-Amino-2-oxopropyl phosphate <=> Pyridoxine phosphate. 3-Amino-2-oxopropyl phosphate + 1-Deoxy-D-xylulose 5-phosphate <=> Pyridoxine phosphate + Orthophosphate + 2 H2O (R05838, EC 2.6.99.2). Catalysed by pyridoxine 5-phosphate synthase: pdxJ (GENT5_02110).
* Pyridoxine phosphate <=> Pyridoxal phosphate. Pyridoxine phosphate + Oxygen <=> Hydrogen peroxide + Pyridoxal phosphate (R00278, EC 1.4.3.5). Catalysed by pyridoxamine 5'-phosphate oxidase: pdxH (GENT5_16610).
* D-Glyceraldehyde 3-phosphate <=> 3-Phospho-D-glycerate. D-Glyceraldehyde 3-phosphate + NADP+ + H2O <=> 3-Phospho-D-glycerate + NADPH + H+ (R01058, EC 1.2.1.9). Catalysed by glyceraldehyde-3-phosphate dehydrogenase (NADP+): GENT5_17950.
* IMP <=> Inosine. IMP + H2O <=> Inosine + Orthophosphate (R01126, EC 3.1.3.5). Catalysed by 5'-nucleotidase: GENT5_14890.
* AMP <=> Adenosine. AMP + H2O <=> Adenosine + Orthophosphate (R00183, EC 3.1.3.5). Catalysed by 5'-nucleotidase: GENT5_14890.
* Thiamin monophosphate <=> Thiamine. Thiamin monophosphate + H2O <=> Thiamine + Orthophosphate (R02135, EC 3.1.3.100). Catalysed by ribosome biogenesis GTPase / thiamine phosphate phosphatase: rsgA (GENT5_08820).
* Thiamine <=> Thiamin diphosphate. ATP + Thiamine <=> AMP + Thiamin diphosphate (R00619, EC 2.7.6.2). Catalysed by thiamine pyrophosphokinase: GENT5_18490.
* UDP-N-acetyl-alpha-D-glucosamine <=> UDP-2-acetamido-2,6-dideoxy-beta-L-arabino-hexos-4-ulose. UDP-N-acetyl-alpha-D-glucosamine <=> UDP-2-acetamido-2,6-dideoxy-beta-L-arabino-hexos-4-ulose + H2O (R09697, EC 4.2.1.115). Catalysed by UDP-N-acetylglucosamine 4,6-dehydratase: GENT5_10090.
* 2-trans,6-trans-Farnesal <=> Farnesoic acid. 2-trans,6-trans-Farnesal + NAD+ + H2O <=> Farnesoic acid + NADH + H+ (R08146, EC 1.2.1.3). Catalysed by aldehyde dehydrogenase (NAD+): aldH (GENT5_14610).
* N-Formimino-L-glutamate <=> L-Glutamate. N-Formimino-L-glutamate + H2O <=> L-Glutamate + Formamide (R02285, EC 3.5.3.8). Catalysed by formiminoglutamase: GENT5_16740.
* ADP-glucose <=> Amylose. ADP-glucose + Amylose <=> ADP + Amylose (R02421, EC 2.4.1.21). Catalysed by starch synthase: GENT5_06770.
* L-Threonine <=> 2-Oxobutanoate. L-Threonine <=> 2-Oxobutanoate + Ammonia (R00996, EC 4.3.1.19). Catalysed by threonine dehydratase: ilvA (GENT5_00560).
* 7,8-Dihydroneopterin 3'-triphosphate <=> 6-Pyruvoyltetrahydropterin. 7,8-Dihydroneopterin 3'-triphosphate <=> 6-Pyruvoyltetrahydropterin + Triphosphate (R04286, EC 4.2.3.12). Catalysed by 6-pyruvoyltetrahydropterin/6-carboxytetrahydropterin synthase: GENT5_03590, ygcM.
* Ammonia <=> L-Glutamine. ATP + L-Glutamate + Ammonia <=> ADP + Orthophosphate + L-Glutamine (R00253, EC 6.3.1.2). Catalysed by glutamine synthetase: glnA (GENT5_19570), glnII (GENT5_19580).
* Pseudaminic acid <=> CMP-pseudaminic acid. Pseudaminic acid + CTP <=> CMP-pseudaminic acid + Diphosphate (R09843, EC 2.7.7.81). Catalysed by pseudaminic acid cytidylyltransferase: GENT5_10130.
* (2R)-3-Sulfolactate <=> 3-Sulfopyruvate. (2R)-3-Sulfolactate + NAD+ <=> 3-Sulfopyruvate + NADH + H+ (R07136, EC 1.1.1.37). Catalysed by malate dehydrogenase: mdh.
* N-Acetylornithine <=> L-Ornithine. N-Acetylornithine + H2O <=> Acetate + L-Ornithine (R00669, EC 3.5.1.16). Catalysed by acetylornithine deacetylase: GENT5_15040.
* D-Glucuronate <=> D-Fructuronate (R01482, EC 5.3.1.12). Catalysed by glucuronate isomerase: uxaC.
* dTDP-4-oxo-6-deoxy-D-glucose <=> dTDP-3,4-dioxo-2,6-dideoxy-D-glucose. dTDP-4-oxo-6-deoxy-D-glucose <=> dTDP-3,4-dioxo-2,6-dideoxy-D-glucose + H2O (R05518, EC 4.2.1.159). Catalysed by dTDP-4-dehydro-6-deoxy-alpha-D-glucopyranose 2,3-dehydratase: GENT5_10180.
* L-Serine <=> Pyruvate. L-Serine <=> Pyruvate + Ammonia (R00220, EC 4.3.1.19). Catalysed by threonine dehydratase: ilvA.
* 3-Aminopropanal <=> beta-Alanine. 3-Aminopropanal + NAD+ + H2O <=> beta-Alanine + NADH + H+ (R00904, EC 1.2.1.3). Catalysed by aldehyde dehydrogenase (NAD+): aldH.
* 8-Amino-7-(carboxyamino)nonanoate <=> Dethiobiotin. 8-Amino-7-(carboxyamino)nonanoate + ATP <=> Dethiobiotin + ADP + Orthophosphate (R12934, EC 6.3.3.3). Catalysed by dethiobiotin synthetase: bioD.
* UDP-2-acetamido-2-deoxy-alpha-D-ribo-hex-3-uluronate <=> UDP-2-acetamido-3-amino-2,3-dideoxy-alpha-D-glucuronate. UDP-2-acetamido-2-deoxy-alpha-D-ribo-hex-3-uluronate + L-Glutamate <=> UDP-2-acetamido-3-amino-2,3-dideoxy-alpha-D-glucuronate + 2-Oxoglutarate (R10141, EC 2.6.1.98). Catalysed by UDP-2-acetamido-2-deoxy-ribo-hexuluronate aminotransferase: porR (GENT5_01910).
* L-Arginine <=> Agmatine. L-Arginine <=> Agmatine + CO2 (R00566, EC 4.1.1.19). Catalysed by arginine decarboxylase: speA (GENT5_16420).
* N4-Acetylaminobutanal <=> 4-Acetamidobutanoate. N4-Acetylaminobutanal + NAD+ + H2O <=> 4-Acetamidobutanoate + NADH + H+ (R05050, EC 1.2.1.3). Catalysed by aldehyde dehydrogenase (NAD+): aldH.
* (S)-Malate <=> Pyruvate + CO2. (S)-Malate + NADP+ <=> Pyruvate + CO2 + NADPH + H+ (R00216, EC 1.1.1.40). Catalysed by malate dehydrogenase (oxaloacetate-decarboxylating)(NADP+): maeB (GENT5_02410).
* Sulfate <=> Adenylyl sulfate. ATP + Sulfate <=> Diphosphate + Adenylyl sulfate (R00529, EC 2.7.7.4). Catalysed by sulfate adenylyltransferase subunit 1: cysN (GENT5_08690); sulfate adenylyltransferase subunit 2: cysD (GENT5_08680).
* 3'-Phosphoadenylyl sulfate <=> Sulfite. Thioredoxin + 3'-Phosphoadenylyl sulfate <=> Thioredoxin disulfide + Sulfite + Adenosine 3',5'-bisphosphate (R02021, EC 1.8.4.8). Catalysed by phosphoadenosine phosphosulfate reductase: cysH (GENT5_08670).
* 1-Acyl-sn-glycerol 3-phosphate <=> Phosphatidate. Phosphatidate + CoA <=> 1-Acyl-sn-glycerol 3-phosphate + Acyl-CoA (R02241, EC 2.3.1.51). Catalysed by 1-acyl-sn-glycerol-3-phosphate acyltransferase: plsC (GENT5_05100), GENT5_05260.
* 2,5-Dioxopentanoate <=> 2-Oxoglutarate. 2,5-Dioxopentanoate + NADP+ + H2O <=> 2-Oxoglutarate + NADPH + H+ (R00264, EC 1.2.1.3). Catalysed by aldehyde dehydrogenase (NAD+): aldH.
* GMP <=> Guanosine. GMP + H2O <=> Guanosine + Orthophosphate (R01227, EC 3.1.3.5). Catalysed by 5'-nucleotidase: GENT5_14890.
* Canthaxanthin <=> Phoenicoxanthin. Canthaxanthin + 2 Reduced ferredoxin + H+ + Oxygen <=> Phoenicoxanthin + 2 Oxidized ferredoxin + H2O (R07568, EC 1.14.15.24). Catalysed by beta-carotene 3-hydroxylase: crtZ.
* Phoenicoxanthin <=> Astaxanthin. Phoenicoxanthin + 2 Reduced ferredoxin + H+ + Oxygen <=> Astaxanthin + 2 Oxidized ferredoxin + H2O (R07572, EC 1.14.15.24). Catalysed by beta-carotene 3-hydroxylase: crtZ.
* 1,6-Anhydro-N-acetyl-beta-muramate <=> N-Acetylmuramic acid 6-phosphate. ATP + 1,6-Anhydro-N-acetyl-beta-muramate + H2O <=> ADP + N-Acetylmuramic acid 6-phosphate (R12755, EC 2.7.1.170). Catalysed by anhydro-N-acetylmuramic acid kinase: anmK (GENT5_14470).
* L-Arogenate <=> L-Phenylalanine. L-Arogenate <=> L-Phenylalanine + H2O + CO2 (R00691, EC 4.2.1.51). Catalysed by prephenate dehydratase: pheA.
* L-Glutamate 5-semialdehyde <=> L-Glutamate. L-Glutamate 5-semialdehyde + NADP+ + H2O <=> L-Glutamate + NADPH + H+ (R13148, EC 1.2.1.88). Catalysed by 1-pyrroline-5-carboxylate dehydrogenase: pruA (GENT5_01800).
* UDP-alpha-D-galactose <=> UDP-alpha-D-galactofuranose (R00505, EC 5.4.99.9). Catalysed by UDP-galactopyranose mutase: GENT5_12560.
* Hexadecanoic acid <=> Palmitoyl-CoA. ATP + Hexadecanoic acid + CoA <=> AMP + Palmitoyl-CoA + Diphosphate (R01280, EC 6.2.1.3). Catalysed by long-chain-fatty-acid---CoA ligase: fadD (GENT5_13190).
* Ubiquinone + NADH + H+ => Ubiquinol + NAD+. Ubiquinone + NADH + H+ + 4 H+ <=> Ubiquinol + NAD+ + 4 H+ (R11945, EC 7.1.1.2). Catalysed by NADH-quinone oxidoreductase subunit A: nuoA (GENT5_07230); NADH-quinone oxidoreductase subunit B: nuoB (GENT5_07220); NADH-quinone oxidoreductase subunit C: nuoC (GENT5_07210); NADH-quinone oxidoreductase subunit D: nuoD (GENT5_07200); NADH-quinone oxidoreductase subunit E: nuoE (GENT5_07190); NADH-quinone oxidoreductase subunit F: nuoF (GENT5_07180); NADH-quinone oxidoreductase subunit G: nuoG (GENT5_07170); NADH-quinone oxidoreductase subunit H: nuoH (GENT5_07160); NADH-quinone oxidoreductase subunit I: nuoI (GENT5_07150); NADH-quinone oxidoreductase subunit J: nuoJ (GENT5_07140); NADH-quinone oxidoreductase subunit K: nuoK (GENT5_07130); NADH-quinone oxidoreductase subunit L: nuoL (GENT5_07120); NADH-quinone oxidoreductase subunit M: nuoM (GENT5_07110); NADH-quinone oxidoreductase subunit N: nuoN (GENT5_07100).
* D-Ribose 5-phosphate <=> 5-Phospho-alpha-D-ribose 1-diphosphate. ATP + D-Ribose 5-phosphate <=> AMP + 5-Phospho-alpha-D-ribose 1-diphosphate (R01049, EC 2.7.6.1). Catalysed by ribose-phosphate pyrophosphokinase: prsA (GENT5_07000).
* 2-Oxoadipate <=> Glutaryl-CoA. 2-Oxoadipate + CoA + NAD+ <=> Glutaryl-CoA + CO2 + NADH + H+ (R01933, EC 1.2.1.-). Catalysed by dihydrolipoyl dehydrogenase: lpdA1, lpdA2; 2-oxoglutarate dehydrogenase E2 component (dihydrolipoamide succinyltransferase): sucB, bfmBB.
* Malonyl-[acyl-carrier protein] + Hexadecanoyl-[acp] <=> 3-Oxostearoyl-[acp]. Hexadecanoyl-[acp] + Malonyl-[acyl-carrier protein] <=> 3-Oxostearoyl-[acp] + Acyl-carrier protein + CO2 (R07762, EC 2.3.1.179). Catalysed by 3-oxoacyl-[acyl-carrier-protein] synthase II: fabF.
* 3-Oxostearoyl-[acp] <=> (3R)-3-Hydroxyoctadecanoyl-[acyl-carrier protein]. 3-Oxostearoyl-[acp] + NADPH + H+ <=> (3R)-3-Hydroxyoctadecanoyl-[acyl-carrier protein] + NADP+ (R07763, EC 1.1.1.100). Catalysed by 3-oxoacyl-[acyl-carrier protein] reductase: GENT5_15780.
* (2E)-Octadecenoyl-[acp] <=> Octadecanoyl-[acyl-carrier protein]. (2E)-Octadecenoyl-[acp] + NADH + H+ <=> Octadecanoyl-[acyl-carrier protein] + NAD+ (R07765, EC 1.3.1.9). Catalysed by enoyl-[acyl-carrier protein] reductase II: GENT5_19390.
* Links beta-Carotene and Zeaxanthin. beta-Carotene + 4 Reduced ferredoxin + 2 H+ + 2 Oxygen <=> Zeaxanthin + 4 Oxidized ferredoxin + 2 H2O (R09747, EC 1.14.15.24). Catalysed by beta-carotene 3-hydroxylase: crtZ.
* Acyl-carrier protein <=> Pantetheine 4'-phosphate. Acyl-carrier protein + H2O <=> Pantetheine 4'-phosphate + Apo-[acyl-carrier protein] (R01623, EC 3.1.4.14). Catalysed by acyl carrier protein phosphodiesterase: GENT5_17820.
* Hexadecanoyl-[acp] <=> Hexadecenoyl-[acyl-carrier protein]. Hexadecanoyl-[acp] + 2 Reduced ferredoxin + Oxygen + 2 H+ <=> Hexadecenoyl-[acyl-carrier protein] + 2 Oxidized ferredoxin + 2 H2O (R08161, EC 1.14.19.2). Catalysed by acyl-[acyl-carrier protein] desaturase: GENT5_05090.
* Acetoacetyl-CoA <=> Acetoacetate. Succinyl-CoA + Acetoacetate <=> Succinate + Acetoacetyl-CoA (R00410, EC 2.8.3.5). Catalysed by 3-oxoacid CoA-transferase subunit A: atoD (GENT5_04860); 3-oxoacid CoA-transferase subunit B: atoA (GENT5_04870).
* Acetoacetyl-CoA <=> (S)-3-Hydroxybutanoyl-CoA. (S)-3-Hydroxybutanoyl-CoA + NADP+ <=> Acetoacetyl-CoA + NADPH + H+ (R01976, EC 1.1.1.157). Catalysed by 3-hydroxybutyryl-CoA dehydrogenase: GENT5_13490.
* Crotonoyl-CoA <=> Butanoyl-CoA. Butanoyl-CoA + NAD+ <=> Crotonoyl-CoA + NADH + H+ (R01171, EC 1.3.1.44). Catalysed by enoyl-[acyl-carrier protein] reductase / trans-2-enoyl-CoA reductase (NAD+): fabV.
* Propanoyl-CoA <=> 2-Methylacetoacetyl-CoA. Propanoyl-CoA + Acetyl-CoA <=> CoA + 2-Methylacetoacetyl-CoA (R00927, EC 2.3.1.16). Catalysed by acetyl-CoA acyltransferase: GENT5_13160.
* L-Glutamate <=> L-Glutamine. L-Glutamine + H2O <=> L-Glutamate + Ammonia (R00256, EC 6.3.5.5). Catalysed by carbamoyl-phosphate synthase large subunit: carB; carbamoyl-phosphate synthase small subunit: carA.
* 2-Oxoglutaramate <=> 2-Oxoglutarate. 2-Oxoglutaramate + H2O <=> 2-Oxoglutarate + Ammonia (R00269, EC 3.5.1.3). Catalysed by omega-amidase: GENT5_04080.
* L-Glutamate <=> D-Glutamate (R00260, EC 5.1.1.3). Catalysed by glutamate racemase: murI (GENT5_02190).
* 2-Oxoglutarate <=> L-Glutamate. 2 L-Glutamate + NADP+ <=> L-Glutamine + 2-Oxoglutarate + NADPH + H+ (R00114, EC 1.4.1.13). Catalysed by glutamate synthase (NADPH) large chain: GENT5_18570; glutamate synthase (NADPH) small chain: gltD.
* L-Glutamate <=> (S)-1-Pyrroline-5-carboxylate. (S)-1-Pyrroline-5-carboxylate + NAD+ + 2 H2O <=> L-Glutamate + NADH + H+ (R00707, EC 1.2.1.88). Catalysed by 1-pyrroline-5-carboxylate dehydrogenase: pruA.
* (4R)-4-Hydroxy-2-oxoglutarate <=> L-erythro-4-Hydroxyglutamate. L-erythro-4-Hydroxyglutamate + 2-Oxoglutarate <=> (4R)-4-Hydroxy-2-oxoglutarate + L-Glutamate (R05052, EC 2.6.1.1). Catalysed by aspartate aminotransferase: aspC1, aspC2.
* L-erythro-4-Hydroxyglutamate <=> L-1-Pyrroline-3-hydroxy-5-carboxylate. L-1-Pyrroline-3-hydroxy-5-carboxylate + NAD+ + 2 H2O <=> L-erythro-4-Hydroxyglutamate + NADH + H+ (R04444, EC 1.2.1.88). Catalysed by 1-pyrroline-5-carboxylate dehydrogenase: pruA.
* L-erythro-4-Hydroxyglutamate <=> L-1-Pyrroline-3-hydroxy-5-carboxylate. L-1-Pyrroline-3-hydroxy-5-carboxylate + NADP+ + 2 H2O <=> L-erythro-4-Hydroxyglutamate + NADPH + H+ (R04445, EC 1.2.1.88). Catalysed by 1-pyrroline-5-carboxylate dehydrogenase: pruA.
* L-erythro-4-Hydroxyglutamate <=> L-4-Hydroxyglutamate semialdehyde. L-erythro-4-Hydroxyglutamate + NADH + H+ <=> L-4-Hydroxyglutamate semialdehyde + NAD+ + H2O (R05051, EC 1.2.1.88). Catalysed by 1-pyrroline-5-carboxylate dehydrogenase: pruA.
* Glycine <=> L-2-Amino-3-oxobutanoic acid. Acetyl-CoA + Glycine <=> CoA + L-2-Amino-3-oxobutanoic acid (R00371, EC 2.3.1.29). Catalysed by glycine C-acetyltransferase: GENT5_19260.
* Glycine <=> L-Threonine. L-Threonine <=> Glycine + Acetaldehyde (R00751, EC 4.1.2.48). Catalysed by threonine aldolase: ltaE (GENT5_13760).
* Acetate <=> Acetyl adenylate. ATP + Acetate <=> Diphosphate + Acetyl adenylate (R00316, EC 6.2.1.1). Catalysed by acetyl-CoA synthetase: acsA_1, acsA_2.
* Acetyl adenylate <=> Acetyl-CoA. Acetyl adenylate + CoA <=> AMP + Acetyl-CoA (R00236, EC 6.2.1.1). Catalysed by acetyl-CoA synthetase: acsA_1, acsA_2.
* Acetaldehyde <=> Acetate. Acetaldehyde + NAD+ + H2O <=> Acetate + NADH + H+ (R00710, EC 1.2.1.3). Catalysed by aldehyde dehydrogenase (NAD+): aldH.
* alpha-D-Ribose 1,2-cyclic phosphate 5-phosphate <=> D-Ribose 1,5-bisphosphate. alpha-D-Ribose 1,2-cyclic phosphate 5-phosphate + H2O <=> D-Ribose 1,5-bisphosphate (R10205, EC 3.1.4.55). Catalysed by phosphoribosyl 1,2-cyclic phosphate phosphodiesterase: phnP (GENT5_19100).
* Pyruvate <=> Acetyl-CoA. Pyruvate + CoA + NAD+ <=> Acetyl-CoA + CO2 + NADH + H+ (R00209, EC 1.2.1.104). Catalysed by pyruvate dehydrogenase E1 component subunit alpha: pdhA (GENT5_09080); pyruvate dehydrogenase E1 component subunit beta: pdhB (GENT5_08520); dihydrolipoyl dehydrogenase: lpdA1, lpdA2; pyruvate dehydrogenase E2 component (dihydrolipoyllysine-residue acetyltransferase): pdhC (GENT5_09070).
* L-Cysteate <=> 3-Sulfopyruvate. L-Cysteate + 2-Oxoglutarate <=> 3-Sulfopyruvate + L-Glutamate (R02433, EC 2.6.1.1). Catalysed by aspartate aminotransferase: aspC1, aspC2.
* D-Alanine <=> D-Alanyl-D-alanine. ATP + 2 D-Alanine <=> ADP + Orthophosphate + D-Alanyl-D-alanine (R01150, EC 6.3.2.4). Catalysed by D-alanine-D-alanine ligase: ddl (GENT5_18220).
* Pyruvate <=> Mercaptopyruvate. Mercaptopyruvate + Thioredoxin <=> Hydrogen sulfide + Pyruvate + Thioredoxin disulfide (R03105, EC 2.8.1.2). Catalysed by thiosulfate/3-mercaptopyruvate sulfurtransferase: GENT5_13260.
* 3-Sulfinylpyruvate <=> 3-Sulfino-L-alanine. 3-Sulfino-L-alanine + 2-Oxoglutarate <=> 3-Sulfinylpyruvate + L-Glutamate (R02619, EC 2.6.1.1). Catalysed by aspartate aminotransferase: aspC1, aspC2.
* L-Cysteine + [Enzyme]-cysteine <=> [Enzyme]-S-sulfanylcysteine. [Enzyme]-cysteine + L-Cysteine <=> [Enzyme]-S-sulfanylcysteine + L-Alanine (R07460, EC 2.8.1.7). Catalysed by cysteine desulfurase: GENT5_12040.
* Mercaptopyruvate <=> L-Cysteine. L-Cysteine + 2-Oxoglutarate <=> Mercaptopyruvate + Glutamate (R00896, EC 2.6.1.1). Catalysed by aspartate aminotransferase: aspC1, aspC2.
* Methylglyoxal <=> Hydroxyacetone. Methylglyoxal + NADPH + H+ <=> Hydroxyacetone + NADP+ (R02528, EC 1.1.1.-). Catalysed by NADP-dependent alcohol dehydrogenase: GENT5_06620.
* Phosphoenolpyruvate <=> Pyruvate. Nucleoside triphosphate + Pyruvate <=> NDP + Phosphoenolpyruvate (R02320, EC 2.7.1.40). Catalysed by pyruvate kinase: pykA.
* 2-Oxoglutarate <=> Succinyl-CoA. 2-Oxoglutarate + CoA + NAD+ <=> Succinyl-CoA + CO2 + NADH + H+ (R08549, EC 1.2.1.105). Catalysed by 2-oxoglutarate dehydrogenase E1 component: sucA; dihydrolipoyl dehydrogenase: lpdA1, lpdA2; 2-oxoglutarate dehydrogenase E2 component (dihydrolipoamide succinyltransferase): sucB, bfmBB.
* (S)-Methylmalonate semialdehyde <=> Methylmalonate. (S)-Methylmalonate semialdehyde + NAD+ + H2O <=> Methylmalonate + NADH + H+ (R03869, EC 1.2.1.3). Catalysed by aldehyde dehydrogenase (NAD+): aldH.
* Mandelonitrile <=> Prunasin. Prunasin + H2O <=> Mandelonitrile + D-Glucose (R02558, EC 3.2.1.21). Catalysed by beta-glucosidase: GENT5_06290, GENT5_09220.
* Prunasin <=> Amygdalin. Prunasin + D-Glucose <=> Amygdalin + H2O (R02985, EC 3.2.1.21). Catalysed by beta-glucosidase: GENT5_06290, GENT5_09220.
* Quercetin <=> Isoquercitrin. Isoquercitrin + H2O <=> Quercetin + beta-D-Glucose (R13065, EC 3.2.1.21). Catalysed by beta-glucosidase: GENT5_06290, GENT5_09220.
* Itaconate <=> Itaconyl-CoA. ATP + Itaconate + CoA <=> ADP + Orthophosphate + Itaconyl-CoA (R02404, EC 6.2.1.5). Catalysed by succinyl-CoA synthetase alpha subunit: sucD; succinyl-CoA synthetase beta subunit: sucC.
* GTP <=> Guanosine 3'-diphosphate 5'-triphosphate. ATP + GTP <=> AMP + Guanosine 3'-diphosphate 5'-triphosphate (R00429, EC 2.7.6.5). Catalysed by GTP diphosphokinase / guanosine-3',5'-bis(diphosphate) 3'-diphosphatase: relA (GENT5_19840).
* Guanosine 3'-diphosphate 5'-triphosphate <=> Guanosine 3',5'-bis(diphosphate). Guanosine 3'-diphosphate 5'-triphosphate + H2O <=> Guanosine 3',5'-bis(diphosphate) + Orthophosphate (R03409, EC 3.6.1.11, 3.6.1.40). Catalysed by exopolyphosphatase / guanosine-5'-triphosphate,3'-diphosphate pyrophosphatase: ppx (GENT5_16580).
* Guanosine 3',5'-bis(diphosphate) <=> GDP. Guanosine 3',5'-bis(diphosphate) + H2O <=> GDP + Diphosphate (R00336, EC 3.1.7.2). Catalysed by GTP diphosphokinase / guanosine-3',5'-bis(diphosphate) 3'-diphosphatase: relA.
* GDP <=> GTP. GTP + Pyruvate <=> GDP + Phosphoenolpyruvate (R00430, EC 2.7.1.40). Catalysed by pyruvate kinase: pykA.
* GTP <=> 3',5'-Cyclic GMP. GTP <=> 3',5'-Cyclic GMP + Diphosphate (R00434, EC 4.6.1.1). Catalysed by adenylate cyclase: GENT5_04420.
* Guanine <=> GMP. GMP + Diphosphate <=> Guanine + 5-Phospho-alpha-D-ribose 1-diphosphate (R01229, EC 2.4.2.8). Catalysed by hypoxanthine phosphoribosyltransferase: hpt (GENT5_09500).
* Xanthine <=> Xanthosine 5'-phosphate. Xanthosine 5'-phosphate + Diphosphate <=> Xanthine + 5-Phospho-alpha-D-ribose 1-diphosphate (R02142, EC 2.4.2.8). Catalysed by hypoxanthine phosphoribosyltransferase: hpt.
* Xanthosine 5'-phosphate <=> Xanthosine. Xanthosine 5'-phosphate + H2O <=> Xanthosine + Orthophosphate (R02719, EC 3.1.3.5). Catalysed by 5'-nucleotidase: GENT5_14890.
* dGTP <=> dGMP. dGTP + H2O <=> dGMP + Diphosphate (R01855, EC 3.6.1.-). Catalysed by XTP/dITP diphosphohydrolase: GENT5_19290.
* dGTP <=> Deoxyguanosine. dGTP + H2O <=> Deoxyguanosine + Triphosphate (R01856, EC 3.1.5.1). Catalysed by dGTPase: dgt (GENT5_03290).
* Deoxyguanosine <=> dGMP. dGMP + H2O <=> Deoxyguanosine + Orthophosphate (R01968, EC 3.1.3.5). Catalysed by 5'-nucleotidase: GENT5_14890.
* Dihydrofolate <=> Folate. Dihydrofolate + NAD+ <=> Folate + NADH + H+ (R02235, EC 1.5.1.3). Catalysed by dihydrofolate reductase: dfrA.
* Folate <=> Tetrahydrofolate. Tetrahydrofolate + 2 NAD+ <=> Folate + 2 NADH + 2 H+ (R00937, EC 1.5.1.3). Catalysed by dihydrofolate reductase: dfrA.
* Tetrahydrofolate <=> 10-Formyltetrahydrofolate. 10-Formyltetrahydrofolate + H2O <=> Formate + Tetrahydrofolate (R00944, EC 3.5.1.10). Catalysed by formyltetrahydrofolate deformylase: purU (GENT5_19600).
* Folinic acid <=> 5,10-Methenyltetrahydrofolate. ATP + Folinic acid + H+ <=> ADP + Orthophosphate + 5,10-Methenyltetrahydrofolate (R02301, EC 6.3.3.2). Catalysed by 5-formyltetrahydrofolate cyclo-ligase: ygfA (GENT5_04520).
* Tetrahydrofolate <=> 10-Formyltetrahydrofolate. L-Methionyl-tRNA + 10-Formyltetrahydrofolate <=> Tetrahydrofolate + N-Formylmethionyl-tRNA (R03940, EC 2.1.2.9). Catalysed by methionyl-tRNA formyltransferase: fmt (GENT5_11180).
* Tetrahydrofolate <=> 5,10-Methenyltetrahydrofolate. 5'-Phosphoribosylglycinamide + 5,10-Methenyltetrahydrofolate + H2O <=> 5'-Phosphoribosyl-N-formylglycinamide + Tetrahydrofolate (R04326, EC 2.1.2.2). Catalysed by phosphoribosylglycinamide formyltransferase 1: purN.
* Folate <=> Tetrahydrofolate. Tetrahydrofolate + 2 NADP+ <=> Folate + 2 NADPH + 2 H+ (R00940, EC 1.5.1.3). Catalysed by dihydrofolate reductase: dfrA.
* Dihydrofolate <=> Folate. Dihydrofolate + NADP+ <=> Folate + NADPH + H+ (R02236, EC 1.5.1.3). Catalysed by dihydrofolate reductase: dfrA.
* Thiosulfate <=> Sulfite. Thiosulfate + Cyanide ion <=> Sulfite + Thiocyanate (R01931, EC 2.8.1.1). Catalysed by thiosulfate/3-mercaptopyruvate sulfurtransferase: GENT5_13260; thiosulfate sulfurtransferase: GENT5_11930.
* ATP <=> 3',5'-Cyclic AMP. ATP <=> 3',5'-Cyclic AMP + Diphosphate (R00089, EC 4.6.1.1). Catalysed by adenylate cyclase: GENT5_04420.
* dATP <=> dADP. dATP + Pyruvate <=> dADP + Phosphoenolpyruvate (R01138, EC 2.7.1.40). Catalysed by pyruvate kinase: pykA.
* dADP <=> dAMP. ATP + dAMP <=> ADP + dADP (R01547, EC 2.7.4.3). Catalysed by adenylate kinase: adk.
* dAMP <=> Deoxyadenosine. dAMP + H2O <=> Deoxyadenosine + Orthophosphate (R02088, EC 3.1.3.5). Catalysed by 5'-nucleotidase: GENT5_14890.
* dAMP <=> Deoxyadenosine. ATP + Deoxyadenosine <=> ADP + dAMP (R02089, EC 2.7.1.76). Catalysed by deoxyadenosine/deoxycytidine kinase: GENT5_08570.
* L-Methionine <=> L-Methionine S-oxide. L-Methionine + Thioredoxin disulfide + H2O <=> L-Methionine S-oxide + Thioredoxin (R02025, EC 1.8.4.14). Catalysed by L-methionine (R)-S-oxide reductase: GENT5_00970.
* Cob(I)yrinate a,c diamide <=> Adenosyl cobyrinate a,c diamide. Cob(I)yrinate a,c diamide + ATP <=> Adenosyl cobyrinate a,c diamide + Triphosphate (R05220, EC 2.5.1.17). Catalysed by cob(I)alamin adenosyltransferase: GENT5_12140.
* IMP <=> Hypoxanthine. IMP + Diphosphate <=> Hypoxanthine + 5-Phospho-alpha-D-ribose 1-diphosphate (R01132, EC 2.4.2.8). Catalysed by hypoxanthine phosphoribosyltransferase: hpt.
* Dimethylallyl diphosphate <=> tRNA containing 6-isopentenyladenosine. Dimethylallyl diphosphate + tRNA adenine <=> Diphosphate + tRNA containing 6-isopentenyladenosine (R01122, EC 2.5.1.75). Catalysed by tRNA dimethylallyltransferase: miaA (GENT5_13460).
* D-Fructose <=> D-Fructose 6-phosphate. ATP + D-Fructose <=> ADP + D-Fructose 6-phosphate (R00760, EC 2.7.1.4). Catalysed by fructokinase: GENT5_02530.
* D-Fructose 1-phosphate <=> Glycerone phosphate. D-Fructose 1-phosphate <=> Glycerone phosphate + D-Glyceraldehyde (R02568, EC 4.1.2.13). Catalysed by fructose-bisphosphate aldolase, class II: fbaA.
* alpha-D-Glucose <=> beta-D-Glucose (R01602, EC 5.1.3.3). Catalysed by aldose 1-epimerase: GENT5_07050.
* alpha-D-Glucose <=> Dextrin. Dextrin + H2O <=> D-Glucose + Dextrin (R01791, EC 3.2.1.10, 3.2.1.3). Catalysed by oligo-1,6-glucosidase: malL (GENT5_02540); glucan 1,4-alpha-glucosidase: GENT5_13380.
* CTP <=> CMP. CTP + H2O <=> CMP + Diphosphate (R00515, EC 3.6.1.-). Catalysed by nucleoside triphosphate pyrophosphatase: GENT5_15260.
* CMP <=> Cytidine. CMP + H2O <=> Cytidine + Orthophosphate (R00511, EC 3.1.3.5). Catalysed by 5'-nucleotidase: GENT5_14890.
* Cytidine <=> Uridine. Cytidine + H2O <=> Uridine + Ammonia (R01878, EC 3.5.4.5). Catalysed by cytidine deaminase: cdd (GENT5_09090).
* CMP <=> Cytidine. ATP + Cytidine <=> ADP + CMP (R00513, EC 2.7.1.48). Catalysed by uridine kinase: udk (GENT5_00050).
* CMP <=> Cytidine. UTP + Cytidine <=> UDP + CMP (R00516). Catalysed by uridine kinase: udk.
* CMP <=> Cytidine. GTP + Cytidine <=> GDP + CMP (R00517, EC 2.7.1.48). Catalysed by uridine kinase: udk.
* CMP <=> Cytidine. dATP + Cytidine <=> dADP + CMP (R01548). Catalysed by uridine kinase: udk.
* CMP <=> Cytidine. dGTP + Cytidine <=> dGDP + CMP (R02091). Catalysed by uridine kinase: udk.
* CMP <=> Cytidine. dCTP + Cytidine <=> dCDP + CMP (R02371). Catalysed by uridine kinase: udk.
* CMP <=> Cytidine. dUTP + Cytidine <=> dUDP + CMP (R02372). Catalysed by uridine kinase: udk.
* CDP <=> CMP. ATP + CMP <=> ADP + CDP (R00512, EC 2.7.4.25). Catalysed by CMP/dCMP kinase: cmk (GENT5_15380).
* dUMP <=> dCMP. dCMP + H2O <=> dUMP + Ammonia (R01663, EC 3.5.4.12). Catalysed by dCMP deaminase: GENT5_02870.
* L-Serine <=> L-Cysteine. L-Serine + Hydrogen sulfide <=> L-Cysteine + H2O (R00891, EC 4.2.1.22). Catalysed by cystathionine beta-synthase: GENT5_13800.
* L-Serine <=> 5,10-Methylenetetrahydromethanopterin. L-Serine + 5,6,7,8-Tetrahydromethanopterin <=> 5,10-Methylenetetrahydromethanopterin + Glycine + H2O (R09099, EC 2.1.2.1). Catalysed by glycine hydroxymethyltransferase: glyA.

This pathway is Metabolic pathways - Flavobacterium ammoniigenes.
KEGG pathway fan01100
